L-lysine fermentation to acetate and butanoate in an organism or community that the file does not name
Subsystem of ecoli (jotech/gapseq), a genome-scale metabolic model of an organism or community that the file does not name. It holds 24 reactions and 14 genes.

- ATP + Acetate <-> ADP + Acetylphosphate in the cytosol. ATP:acetate phosphotransferase (EC 2.7.2.1), encoded by NP_416363.1 or NP_416799.1 or NP_416955.1 or NP_416956.1 or NP_417585.2.
- Phosphate + Acetyl-CoA <-> CoA + Acetylphosphate in the cytosol. acetyl-CoA:phosphate acetyltransferase (EC 2.3.1.8), encoded by NP_416800.1 or NP_416953.1.
- CoA + 3-Oxoadipyl-CoA -> Acetyl-CoA + Succinyl-CoA in the cytosol. Succinyl-CoA:acetyl-CoA C-acyltransferase (EC 2.3.1.16, 2.3.1.9), encoded by NP_415915.1 or NP_416728.1 or NP_416844.1 or NP_417321.2 or YP_026272.1.
- 2 Acetyl-CoA <-> CoA + Acetoacetyl-CoA in the cytosol. Acetyl-CoA:acetyl-CoA C-acetyltransferase (EC 2.3.1.16, 2.3.1.9), encoded by NP_415915.1 or NP_416728.1 or NP_416844.1 or NP_417321.2 or YP_026272.1.
- Butyryl-CoA + Acetoacetate <-> Acetoacetyl-CoA + Butyrate in the cytosol. Butanoyl-CoA:acetoacetate CoA-transferase (EC 2.8.3.9), encoded by NP_416725.1 and NP_416726.1.
- Acetyl-CoA + Propionyl-CoA <-> CoA + 2-Methylacetoacetyl-CoA in the cytosol. acetyl-CoA:propanoyl-CoA 2-C-acetyltransferase (EC 2.3.1.16, 2.3.1.9), encoded by NP_415915.1 or NP_416728.1 or NP_416844.1 or NP_417321.2 or YP_026272.1.
- Acetyl-CoA + Butyryl-CoA <-> CoA + 3-Oxohexanoyl-CoA in the cytosol. butanoyl-CoA:acetyl-CoA C-butanoyltransferase (EC 2.3.1.16, 2.3.1.9), encoded by NP_415915.1 or NP_416728.1 or NP_416844.1 or NP_417321.2 or YP_026272.1.
- Acetyl-CoA + Octanoyl-CoA <-> CoA + 3-Oxodecanoyl-CoA in the cytosol. Octanoyl-CoA:acetyl-CoA C-acyltransferase (EC 2.3.1.16, 2.3.1.9), encoded by NP_415915.1 or NP_416728.1 or NP_416844.1 or NP_417321.2 or YP_026272.1.
- Acetyl-CoA + Myristoyl-CoA <-> CoA + 3-Oxopalmitoyl-CoA in the cytosol. myristoyl-CoA:acetylCoA C-myristoyltransferase (EC 2.3.1.16, 2.3.1.9), encoded by NP_415915.1 or NP_416728.1 or NP_416844.1 or NP_417321.2 or YP_026272.1.
- Acetyl-CoA + Decanoyl-CoA <-> CoA + 3-Oxododecanoyl-CoA in the cytosol. Decanoyl-CoA:acetyl-CoA C-acyltransferase (EC 2.3.1.16, 2.3.1.9), encoded by NP_415915.1 or NP_416728.1 or NP_416844.1 or NP_417321.2 or YP_026272.1.
- Acetyl-CoA + Hexanoyl-CoA <-> CoA + 3-Oxooctanoyl-CoA in the cytosol. Hexanoyl-CoA:acetyl-CoA C-acyltransferase (EC 2.3.1.16, 2.3.1.9), encoded by NP_415915.1 or NP_416728.1 or NP_416844.1 or NP_417321.2 or YP_026272.1.
- CoA + Benzoyl acetyl-CoA <-> H+ + Acetyl-CoA + Benzoyl-CoA in the cytosol. rxn03796 (EC 2.3.1.16, 2.3.1.9), encoded by NP_415915.1 or NP_416728.1 or NP_416844.1 or NP_417321.2 or YP_026272.1.
- Acetyl-CoA + Acyl-CoA <-> CoA + 3-Oxoacyl-CoA in the cytosol. Acyl-CoA:acetyl-CoA C-acyltransferase (EC 2.3.1.16, 2.3.1.9), encoded by NP_415915.1 or NP_416728.1 or NP_416844.1 or NP_417321.2 or YP_026272.1.
- Acetyl-CoA + Lauroyl-CoA <-> CoA + 3-Oxotetradecanoyl-CoA in the cytosol. Lauroyl-CoA:acetyl-CoA C-acyltransferase (EC 2.3.1.16, 2.3.1.9), encoded by NP_415915.1 or NP_416728.1 or NP_416844.1 or NP_417321.2 or YP_026272.1.
- Acetyl-CoA + OPC6-CoA <-> CoA + 3-Oxo-OPC8-CoA in the cytosol. rxn07681 (EC 2.3.1.16, 2.3.1.9), encoded by NP_415915.1 or NP_416728.1 or NP_416844.1 or NP_417321.2 or YP_026272.1.
- Acetyl-CoA + OPC4-CoA <-> CoA + 3-Oxo-OPC6-CoA in the cytosol. rxn07685 (EC 2.3.1.16, 2.3.1.9), encoded by NP_415915.1 or NP_416728.1 or NP_416844.1 or NP_417321.2 or YP_026272.1.
- Acetyl-CoA + (+)-7-Isojasmonic acid CoA <-> CoA + 3-Oxo-OPC4-CoA in the cytosol. rxn07689 (EC 2.3.1.16, 2.3.1.9), encoded by NP_415915.1 or NP_416728.1 or NP_416844.1 or NP_417321.2 or YP_026272.1.
- Acetyl-CoA + (4Z,7Z,10Z,13Z,16Z,19Z)-Docosahexaenoyl-CoA <-> CoA + (6Z,9Z,12Z,15Z,18Z,21Z)-3-Oxotetracosahexa-6,9,12,15,18,21-enoyl-CoA in the cytosol. rxn07727 (EC 2.3.1.16, 2.3.1.9), encoded by NP_415915.1 or NP_416728.1 or NP_416844.1 or NP_417321.2 or YP_026272.1.
- Acetyl-CoA + (4Z,7Z,10Z,13Z,16Z)-Docosapentaenoyl-CoA <-> CoA + (6Z,9Z,12Z,15Z,18Z)-3-Oxotetracosapenta-6,9,12,15,18-enoyl-CoA in the cytosol. rxn07743 (EC 2.3.1.16, 2.3.1.9), encoded by NP_415915.1 or NP_416728.1 or NP_416844.1 or NP_417321.2 or YP_026272.1.
- CoA + 7-Methyl-3-oxo-6-octenoyl-CoA <-> Acetyl-CoA + 5-Methylhex-4-enoyl-CoA in the cytosol. 7-methyl-3-oxo-6-octenoyl-CoA:acetyl-CoA C-acyltransferase (EC 2.3.1.16, 2.3.1.9), encoded by NP_415915.1 or NP_416728.1 or NP_416844.1 or NP_417321.2 or YP_026272.1.
- CoA + 5-Methyl-3-oxo-4-hexenoyl-CoA <-> H+ + Acetyl-CoA + Dimethylacryloyl-CoA in the cytosol. 3-methylcrotonyl-CoA:acetyl-CoA C-acyltransferase (EC 2.3.1.16, 2.3.1.9), encoded by NP_415915.1 or NP_416728.1 or NP_416844.1 or NP_417321.2 or YP_026272.1.
- ATP + Propionate <-> ADP + Propionyl phosphate in the cytosol. ATP:propanoate phosphotransferase (EC 2.7.2.15, 2.7.2.1), encoded by NP_416363.1 or NP_416799.1 or NP_416955.1 or NP_416956.1 or NP_417585.2.
- CoA + 3alpha,7alpha-Dihydroxy-5beta-24-oxocholestanoyl-CoA -> Propionyl-CoA + Chenodeoxyglycocholoyl-CoA in the cytosol. acetyl-CoA C-acyltransferase, putative / 3-ketoacyl-CoA thiolase, putative (EC 2.3.1.16, 2.3.1.9), encoded by NP_415915.1 or NP_416728.1 or NP_416844.1 or NP_417321.2 or YP_026272.1.
- CoA + 3-Oxostearoyl-CoA -> H+ + Acetyl-CoA + Palmitoyl-CoA in the cytosol. 3-ketoacyl-CoA thiolase (EC 2.3.1.16, 2.3.1.9), encoded by NP_415915.1 or NP_416728.1 or NP_416844.1 or NP_417321.2 or YP_026272.1.